One subsystem of AGORA2 Bacillus pumilus ATCC 7061, a genome-scale metabolic model of Bacillus pumilus ATCC 7061, version 2.01: 14 reactions and 21 genes.

reaction | equation | compartment | EC | gene rule | PMID
3,4-Dihydroxy-2-butanone-4-phosphate synthase | D-ribulose 5-phosphate(2-) => 3,4-dihydroxy-2-butanone 4-phosphate + Formate + H+ | cytosol | 4.1.99.12 | 536229.4."1698_6.peg or 536229.4.2711_6".peg | -
riboflavin synthase | 4-(1-D-Ribitylamino)-5-aminouracil + 3,4-dihydroxy-2-butanone 4-phosphate => 6,7-Dimethyl-8-(1-D-ribityl)lumazine + 2 H2O + phosphate | cytosol | 2.5.1.9 | 536229.4.2712_8.peg | -
riboflavin synthase | 2 6,7-Dimethyl-8-(1-D-ribityl)lumazine => 4-(1-D-Ribitylamino)-5-aminouracil + Riboflavin | cytosol | 2.5.1.9 | 536229.4.2710_10.peg | -
Riboflavin Kinase | ATP + Riboflavin => ADP + FMN + H+ | cytosol | 2.7.1.26 | 536229.4.235_17_19.peg | -
FMN Adenylyltransferase | ATP + FMN + H+ => FAD + Diphosphate | cytosol | 2.7.7.2 | 536229.4.235_17_19.peg | -
FMN reductase | FMN + H+ + NADH => Reduced FMN + NAD+ | cytosol | 1.5.1.29 | g.2139.peg.1011 | -
Ferroxidase | 4 Fe2+ + 4 H+ + O2 => 4 Fe3+ + 2 H2O | cytosol | 1.16.3.1 | g.2139.peg.3970 | -
GTP cyclohydrolase II | GTP + 3 H2O => 2,5-Diamino-6-hydroxy-4-(5-phosphoribosylamino)-pyrimidine + Formate + 2 H+ + Diphosphate | cytosol | 3.5.4.25 | 536229.4."1698_6.peg or 536229.4.2367.peg or 536229.4.2711_6".peg | -
diaminohydroxyphosphoribosylaminopyrimidine deaminase | 2,5-Diamino-6-hydroxy-4-(5-phosphoribosylamino)-pyrimidine + H2O + H+ => 5-Amino-6-(5-phosphoribosylamino)uracil + Ammonium | cytosol | 3.5.4.26 | ((g.2139.peg.194 or g.2139.peg.1997) and (g.2139.peg.194 or g.2139.peg.1997)) or g.2139.peg.3695 | -
5-amino-6-(5-phosphoribosylamino)uracil reductase | 5-Amino-6-(5-phosphoribosylamino)uracil + H+ + NADPH => 5-Amino-6-(5-phosphoribitylamino)uracil + NADP+ | cytosol | 1.1.1.193 | 536229.4."1695_2_5.peg or 536229.4.2368_2_5".peg | -
GTP cyclohydrolase II (25drapp) | GTP + 3 H2O => 2,5-Diamino-6-(ribosylamino)-4-(3H)-pyrimidinone 5-phosphate + Formate + 2 H+ + Diphosphate | cytosol | 3.5.4.25 | 536229.4.peg.1698 or 536229.4.peg.2367 or 536229.4.peg.2711 | -
diaminohydroxyphosphoribosylaminopryrimidine deaminase (25drapp) | 2,5-Diamino-6-(ribosylamino)-4-(3H)-pyrimidinone 5-phosphate + H2O + H+ => 5-Amino-6-(5-phosphoribosylamino)uracil + Ammonium | cytosol | 3.5.4.26 | 536229.4."1695_2_5.peg or 536229.4.2368_2_5".peg | -
GTP diphosphokinase | ATP + GTP => AMP + Guanosine 3-diphosphate 5-triphosphate + H+ | cytosol | 2.7.6.5 | g.2139.peg.2043 or (g.2139.peg.3337 or g.2139.peg.1858) | -
5-Nucleotidase (dTMP) | H2O + NMN => phosphate + N-Ribosylnicotinamide | cytosol | 3.1.3.35, 3.1.3.5, 3.1.3.89 | g.2139.peg.3362 or g.2139.peg.915 | -

Genes: 536229.4."1695_2_5.peg, 536229.4.2368_2_5".peg, 536229.4."1698_6.peg, 536229.4.2711_6".peg, g.2139.peg.194, g.2139.peg.1997, g.2139.peg.3695, g.2139.peg.3970, 536229.4.235_17_19.peg, g.2139.peg.1011, 536229.4.2367.peg, 536229.4.peg.1698, 536229.4.peg.2367, 536229.4.peg.2711, g.2139.peg.2043, g.2139.peg.3337, g.2139.peg.1858, g.2139.peg.3362, g.2139.peg.915, 536229.4.2712_8.peg, 536229.4.2710_10.peg

Subsystem: Vitamin B2 metabolism